De Novo Triacylglycerol Biosynthesis TG(i-24:0/i-13:0/14:0) (SMP0043004, PW043908)

Organism: Homo sapiens
Category: Metabolic

Steps
1. NADH + Dihydroxyacetone phosphate + Hydrogen Ion => NAD + Glycerol 3-phosphate; catalysed by Glycerol-3-phosphate dehydrogenase [NAD(+)], cytoplasmic (GPD1)
2. Isotetracosanoyl-CoA + Glycerol 3-phosphate => Coenzyme A + LPA(i-24:0/0:0); catalysed by Glycerol-3-phosphate acyltransferase 1, mitochondrial (GPAM)
3. LPA(i-24:0/0:0) + Isotridecanoyl-CoA => Coenzyme A + PA(i-24:0/i-13:0); catalysed by 1-acyl-sn-glycerol-3-phosphate acyltransferase alpha (AGPAT1)
4. Water + PA(i-24:0/i-13:0) => Phosphate + DG(i-24:0/i-13:0/0:0); catalysed by Phosphatidate phosphatase LPIN1 (LPIN1)
5. Tetradecanoyl-CoA + DG(i-24:0/i-13:0/0:0) => Coenzyme A + TG(i-24:0/i-13:0/14:0); catalysed by Diacylglycerol O-acyltransferase 1 (DGAT1)

Linked pathways
Glycolysis via Dihydroxyacetone phosphate

Proteins
Glycerol-3-phosphate acyltransferase 1, mitochondrial (GPAM, Q9HCL2); Glycerol-3-phosphate dehydrogenase [NAD(+)], cytoplasmic (GPD1, P21695); 1-acyl-sn-glycerol-3-phosphate acyltransferase alpha (AGPAT1, Q99943); Diacylglycerol O-acyltransferase 1 (DGAT1, O75907); Phosphatidate phosphatase LPIN1 (LPIN1, Q14693)

Metabolites
Coenzyme A; DG(i-24:0/i-13:0/0:0); Dihydroxyacetone phosphate; Glycerol 3-phosphate; Hydrogen Ion; Isotetracosanoyl-CoA; Isotridecanoyl-CoA; LPA(i-24:0/0:0); NAD; NADH; PA(i-24:0/i-13:0); Phosphate; TG(i-24:0/i-13:0/14:0); Tetradecanoyl-CoA; Water

Description
A triglyceride (TG, triacylglycerol, TAG, or triacylglyceride) is an ester derived from glycerol and three fatty acids. Triglycerides are the main constituents of body fat in humans and other animals, as well as vegetable fat. They are also present in the blood to enable the bidirectional transference of adipose fat and blood glucose from the liver, and are a major component of human skin oils. (Wikipedia) De novo biosynthesis of triglycerides is also known as the phosphatidic acid pathway, and it is mainly associated with the liver and adipose tissue. All membrane-localized enzymes are coloured dark green in the image. First, dihydroxyacetone phosphate (or glycerone phosphate) from glycolysis is used by the cytosolic enzyme glycerol-3-phosphate dehydrogenase [NAD(+)] to synthesize sn-glycerol 3-phosphate. Second, the mitochondrial outer membrane enzyme glycerol-3-phosphate acyltransferase esterifies an acyl-group to the sn-1 position of sn-glycerol 3-phosphate to form 1-acyl-sn-glycerol 3-phosphate (lysophosphatidic acid or LPA). The next three steps are localized to the endoplasmic reticulum membrane. The enzyme 1-acyl-sn-glycerol-3-phosphate acyltransferase converts LPA into phosphatidic acid (1,2-diacyl-sn-glycerol 3-phosphate) by esterifying an acyl-group to the sn-2 position of the glycerol backbone. Next, magnesium-dependent phosphatidate phosphatase catalyzes the conversion of phosphatidic acid into diacylglycerol. Last, the enzyme diacylglycerol O-acyltransferase synthesizes triacylglycerol from diacylglycerol and a fatty acyl-CoA.

References
PMID 18238778, PMID 21873652, PMID 16214399, PMID 8944226, PMID 24549054, PMID 7772607, PMID 14702039, PMID 17974005